CDP-6-deoxy-D-gulose biosynthesis in an organism or community that the file does not name
Subsystem of Rectum.out.p_ctg.gfa.seq.fa.len.circular.fa.122 (ParkinsonLab/ChickenGIT_modeling), a genome-scale metabolic model of an organism or community that the file does not name. It holds 5 reactions and 1 gene.

- Glucose-1-phosphate <-> D-glucose-6-phosphate in the cytosol. alpha-D-Glucose 1-phosphate 1,6-phosphomutase (EC 5.4.2.2, 2.7.5.1), encoded by Rectum_out_p_ctg_gfa_seq_fa_len_circular_1774965_1773406. KEGG R08639; MetaNetX MNXR102548.
- Ribose 1-phosphate <-> ribose-5-phosphate in the cytosol. D-Ribose 1,5-phosphomutase (EC 5.4.2.2, 2.7.5.1), encoded by Rectum_out_p_ctg_gfa_seq_fa_len_circular_1774965_1773406. MetaNetX MNXR106810.
- alpha-D-Hexose 1-phosphate <-> alpha-D-Hexose 6-phosphate in the cytosol. alpha-D-Hexose 1-phosphate 1,6-phosphomutase (EC 5.4.2.2, 2.7.5.1), encoded by Rectum_out_p_ctg_gfa_seq_fa_len_circular_1774965_1773406. KEGG R03319; MetaNetX MNXR108091.
- Glucose-1-phosphate <-> beta-D-Glucose 6-phosphate in the cytosol. alpha-D-glucose 1,6-phosphomutase (EC 5.4.2.2, 2.7.5.1), encoded by Rectum_out_p_ctg_gfa_seq_fa_len_circular_1774965_1773406.
- Ribose 1-phosphate <-> alpha-D-Ribose 5-phosphate in the cytosol. D-Ribose 1,5-phosphomutase (EC 5.4.2.2, 2.7.5.1), encoded by Rectum_out_p_ctg_gfa_seq_fa_len_circular_1774965_1773406.